Anaplerotic Reactions in an organism or community that the file does not name
Subsystem of SRR9274611.asm1 (Gibbons-Lab/2021_microbiome_course_data), a genome-scale metabolic model of an organism or community that the file does not name. It holds 4 reactions and 4 genes.
The model file names no subsystems; reactions are grouped by the subsystem or pathway that their identifiers have in BiGG, VMH, KEGG or MetaCyc, so a group may be only a fragment of its pathway.

- L-Malate + NAD+ → CO2 + NADH + Pyruvate in the cytosol. Malic enzyme (NAD) (EC 1.1.1.38, 1.1.1.39), encoded by k141_266_9. Rhea 12653, 12654; KEGG R00214; MetaNetX MNXR101446.
- L-Malate + NADP+ → CO2 + NADPH + Pyruvate in the cytosol. Malic enzyme (NADP) (EC 1.1.1.40), encoded by k141_266_9. Rhea 18253, 18254; KEGG R00216; MetaNetX MNXR101443.
- H2O + Diphosphate → H+ + 2 Phosphate in the cytosol. Inorganic diphosphatase (EC 3.6.1.1), encoded by k141_18_294 or k141_316_106. Rhea 24576, 24577; KEGG R00004; MetaNetX MNXR100808.
- ATP + Oxaloacetate → ADP + CO2 + Phosphoenolpyruvate in the cytosol. Phosphoenolpyruvate carboxykinase (EC 4.1.1.49), encoded by k141_75_23. Rhea 18617, 18618; KEGG R00341; MetaNetX MNXR103099.